# Nitrogen metabolism - Betaproteobacteria bacterium UKL13-2
KEGG pathway beb00910
Organism: Betaproteobacteria bacterium UKL13-2 (Prokaryotes > Bacteria > Betaproteobacteria > unclassified Betaproteobacteria)
Genes are placed on KEGG's reference pathway by orthology. The organism may not use every step.
Class: Metabolism > Energy metabolism

[Reactions]
  Nitrite => Nitric oxide. Nitric oxide + H2O + Ferricytochrome c <=> Nitrite + Ferrocytochrome c + H+ (R00783, EC 1.7.2.1). Catalysed by nitrite reductase (NO-forming): AEM42_05515.
  Nitrite => Nitric oxide. Nitric oxide + H2O + Oxidized azurin <=> Nitrite + Reduced azurin + H+ (R00785, EC 1.7.2.1). Catalysed by nitrite reductase (NO-forming): AEM42_05515.
  Ammonia => L-Glutamine. ATP + L-Glutamate + Ammonia <=> ADP + Orthophosphate + L-Glutamine (R00253, EC 6.3.1.2). Catalysed by glutamine synthetase: AEM42_01355.
  L-Glutamate <=> Ammonia. L-Glutamate + NAD+ + H2O <=> 2-Oxoglutarate + Ammonia + NADH + H+ (R00243, EC 1.4.1.2). Catalysed by glutamate dehydrogenase: AEM42_08545.
  L-Glutamate <=> Ammonia. L-Glutamate + NADP+ + H2O <=> 2-Oxoglutarate + Ammonia + NADPH + H+ (R00248, EC 1.4.1.13). Catalysed by glutamate synthase (NADPH) large chain: AEM42_03425; glutamate synthase (NADPH) small chain: gltD (AEM42_03420).
  L-Glutamine => L-Glutamate. 2 L-Glutamate + NADP+ <=> L-Glutamine + 2-Oxoglutarate + NADPH + H+ (R00114, EC 1.4.1.13). Catalysed by glutamate synthase (NADPH) large chain: AEM42_03425; glutamate synthase (NADPH) small chain: gltD.
